One subsystem of iCTH741 (maranasgroup/iCTH669), a genome-scale metabolic model of an organism or community that the file does not name: 8 reactions and 6 genes.
The model file names no subsystems; reactions are grouped by the subsystem or pathway that their identifiers have in BiGG, VMH, KEGG or MetaCyc, so a group may be only a fragment of its pathway.

- ATP_c + L Glutamate c + Tetrahydrofolate_c -> ADP_c + H plus c + Phosphate_c + THF L glutamate c in the cytosol. Tetrahydrofolate:L-glutamate gamma-ligase (ADP-forming) (EC 6.3.2.17), encoded by CLO1313_RS04435_CDS_1 [CLO1313_RS04435].
- H2O_c + 5 10 Methenyltetrahydrofolate c <-> 10 Formyltetrahydrofolate c + H plus c in the cytosol. Methenyltetrahydrofolate cyclohydrolase (EC 3.5.4.9), encoded by CLO1313_RS05690_CDS_1 [CLO1313_RS05690].
- ATP_c + Formate_c + Tetrahydrofolate_c -> 10 Formyltetrahydrofolate c + ADP_c + Phosphate_c in the cytosol. Formate-tetrahydrofolate ligase (EC 6.3.4.3), encoded by CLO1313_RS00160_CDS_1 [CLO1313_RS00160] or CLO1313_RS05155_CDS_1 [CLO1313_RS05155] or CLO1313_RS05160_CDS_1 [CLO1313_RS05160].
- Dihydrofolate_c + NADP_c -> Folate_c + H plus c + NADPH_c in the cytosol. Dihydrofolate:NADP+ oxidoreductase One carbon pool by folate / Folate biosynthesis EC:1.5.1.3, encoded by CLO1313_RS05255_CDS_1 [CLO1313_RS05255].
- 5 10 Methylenetetrahydrofolate c + NADP_c <-> 5 10 Methenyltetrahydrofolate c + NADPH_c in the cytosol. Methylenetetrahydrofolate dehydrogenase (NADP) (EC 1.5.1.5), encoded by CLO1313_RS05690_CDS_1 [CLO1313_RS05690].
- 7 8 Dihydroneopterin 3 triphosphate c + 3 H2O_c -> Dihydroneopterin_c + 3 H plus c + 3 Phosphate_c in the cytosol. Alkaline phosphatase Dihydroneopterin (EC 3.1.3.1), no gene assigned.
- Glycolaldehyde_c + H2O_c + NAD_c -> Glycolate_c + 2 H plus c + NADH_c in the cytosol. Glycolaldehyde dehydrogenase (EC 1.2.1.21), no gene assigned.
- NAD_c + Glycine_c + Tetrahydrofolate_c <-> NADH_c + CO2_c + NH3_c + 5 10 Methylenetetrahydrofolate c in the cytosol. Glycine Cleavage System (EC 1.4.4.2, 1.8.1.4, 2.1.2.10), no gene assigned.

Subsystem: Folate Metabolism